A KEGG organism pathway
Organism: Rhodococcus sp. NyZ502 (Prokaryotes > Bacteria > Actinomycetota > Rhodococcus)
Derived from the reference map by orthology, which does not show that the pathway is active here.
Only part of this genome's gene assignments is listed here.

Reactions:
- 7-Methyl-3-oxo-6-octenoyl-CoA => 5-Methylhex-4-enoyl-CoA. 7-Methyl-3-oxo-6-octenoyl-CoA + CoA <=> 5-Methylhex-4-enoyl-CoA + Acetyl-CoA (R08091, EC 2.3.1.16). Catalysed by acetyl-CoA acyltransferase: ACBG85_02215, ACBG85_07085, ACBG85_24215, ACBG85_26910, ACBG85_29355.
- 5-Methyl-3-oxo-4-hexenoyl-CoA => 3-Methylcrotonyl-CoA. 5-Methyl-3-oxo-4-hexenoyl-CoA + CoA <=> 3-Methylcrotonyl-CoA + Acetyl-CoA (R08095, EC 2.3.1.16). Catalysed by acetyl-CoA acyltransferase: ACBG85_02215, ACBG85_07085, ACBG85_24215, ACBG85_26910, ACBG85_29355.

This pathway is Pinene, camphor and geraniol degradation - Rhodococcus sp. NyZ502.
KEGG pathway rhny00907
Class: Metabolism > Metabolism of terpenoids and polyketides
